output (mishakula-group/BioEMMA_article), a genome-scale metabolic model of an organism or community that the file does not name: subsystems with one or two reactions (part 1 of 4)

1. diphosphate phosphohydrolase, EC 3.6.1.1
   H2O + PPi -> 2 Phosphate + H+  (cytosol)
   Genes: BJKHBEAE_00833 or BJKHBEAE_02450 or BJKHBEAE_02809
2. Triphosphate phosphohydrolase, EC 3.6.1.1
   H2O + Triphosphate -> PPi + Phosphate + H+  (cytosol)
   Genes: BJKHBEAE_00833 or BJKHBEAE_02450 or BJKHBEAE_02809
Subsystem: PPI-HYD

1. Fe(II):oxygen oxidoreductase, EC 1.16.3.1
   4 H+ + O2 + 4 Fe2+ -> 2 H2O + 4 fe3  (cytosol)
   Genes: BJKHBEAE_01614 or BJKHBEAE_03510 or BJKHBEAE_03663
Subsystem: BACTERIOFERRITIN-PWY

1. porphobilinogen:(4-[2-carboxyethyl]-3-[carboxymethyl]pyrrol-2-yl)methyltransferase (hydrolysing), EC 2.5.1.61
   H2O + 4 Porphobilinogen -> 4 NH3 + Hydroxymethylbilane  (cytosol)
   Genes: BJKHBEAE_03081
Subsystem: dipyrromethane cofactor biosynthesis

1. ATP phosphohydrolase (protein-secreting), EC 7.6.2.2
   H2O + ATP -> Phosphate + H+ + ADP  (cytosol)
   Genes: BJKHBEAE_02041 or BJKHBEAE_00548 or BJKHBEAE_01285 or BJKHBEAE_01399 or BJKHBEAE_01718 or BJKHBEAE_02882 or BJKHBEAE_03914 or BJKHBEAE_03972 or BJKHBEAE_04343
2. Na+ F1FO ATP synthase, EC 7.2.2.1
   Phosphate [cytosol] + H+ [cytosol] + ADP [cytosol] + 4 Na+ [extracellular space] -> H2O [cytosol] + ATP [cytosol] + 4 Na+ [cytosol]
   Genes: BJKHBEAE_02041
Subsystem: NA-F0F1ATPSYN

1. ATP phosphohydrolase (protein-secreting), EC 7.6.2.2
   H2O + ATP -> Phosphate + H+ + ADP  (cytosol)
   Genes: BJKHBEAE_02041 or BJKHBEAE_00548 or BJKHBEAE_01285 or BJKHBEAE_01399 or BJKHBEAE_01718 or BJKHBEAE_02882 or BJKHBEAE_03914 or BJKHBEAE_03972 or BJKHBEAE_04343
2. phosphate-transporting ATPase, EC 3.6.3.27, 3.A.1.7.-, 7.3.2.1
   H2O [cytosol] + ATP [cytosol] + Phosphate [extracellular space] -> 2 Phosphate [cytosol] + H+ [cytosol] + ADP [cytosol]
   Genes: BJKHBEAE_00209 or BJKHBEAE_02047 or BJKHBEAE_02048 or BJKHBEAE_02049 or BJKHBEAE_02050 or BJKHBEAE_02388 or BJKHBEAE_03911 or BJKHBEAE_03912 or BJKHBEAE_03913
Subsystem: PI-ABC-TRANS

1. ATP phosphohydrolase (protein-secreting), EC 7.6.2.2
   H2O + ATP -> Phosphate + H+ + ADP  (cytosol)
   Genes: BJKHBEAE_02041 or BJKHBEAE_00548 or BJKHBEAE_01285 or BJKHBEAE_01399 or BJKHBEAE_01718 or BJKHBEAE_02882 or BJKHBEAE_03914 or BJKHBEAE_03972 or BJKHBEAE_04343
Subsystem: arsenate detoxification III (mycothiol)

1. ATP phosphohydrolase (protein-secreting), EC 7.6.2.2
   H2O + ATP -> Phosphate + H+ + ADP  (cytosol)
   Genes: BJKHBEAE_02041 or BJKHBEAE_00548 or BJKHBEAE_01285 or BJKHBEAE_01399 or BJKHBEAE_01718 or BJKHBEAE_02882 or BJKHBEAE_03914 or BJKHBEAE_03972 or BJKHBEAE_04343
Subsystem: arsenate detoxification II

1. ATP phosphohydrolase (protein-secreting), EC 7.6.2.2
   H2O + ATP -> Phosphate + H+ + ADP  (cytosol)
   Genes: BJKHBEAE_02041 or BJKHBEAE_00548 or BJKHBEAE_01285 or BJKHBEAE_01399 or BJKHBEAE_01718 or BJKHBEAE_02882 or BJKHBEAE_03914 or BJKHBEAE_03972 or BJKHBEAE_04343
2. ATP phosphohydrolase (molybdate-importing), EC 7.3.2.5
   H2O [cytosol] + ATP [cytosol] + Molybdate [extracellular space] -> Phosphate [cytosol] + H+ [cytosol] + ADP [cytosol] + Molybdate [cytosol]
   Genes: BJKHBEAE_00638 or BJKHBEAE_00640
Subsystem: molybdenum cofactor biosynthesis

1. ATP phosphohydrolase (protein-secreting), EC 7.6.2.2
   H2O + ATP -> Phosphate + H+ + ADP  (cytosol)
   Genes: BJKHBEAE_02041 or BJKHBEAE_00548 or BJKHBEAE_01285 or BJKHBEAE_01399 or BJKHBEAE_01718 or BJKHBEAE_02882 or BJKHBEAE_03914 or BJKHBEAE_03972 or BJKHBEAE_04343
Subsystem: roxarsone degradation I

1. ATP phosphohydrolase (protein-secreting), EC 7.6.2.2
   H2O + ATP -> Phosphate + H+ + ADP  (cytosol)
   Genes: BJKHBEAE_02041 or BJKHBEAE_00548 or BJKHBEAE_01285 or BJKHBEAE_01399 or BJKHBEAE_01718 or BJKHBEAE_02882 or BJKHBEAE_03914 or BJKHBEAE_03972 or BJKHBEAE_04343
Subsystem: PWY-8421

1. ATP phosphohydrolase (protein-secreting), EC 7.6.2.2
   H2O + ATP -> Phosphate + H+ + ADP  (cytosol)
   Genes: BJKHBEAE_02041 or BJKHBEAE_00548 or BJKHBEAE_01285 or BJKHBEAE_01399 or BJKHBEAE_01718 or BJKHBEAE_02882 or BJKHBEAE_03914 or BJKHBEAE_03972 or BJKHBEAE_04343
Subsystem: PWY-8422

1. ATP phosphohydrolase (protein-secreting), EC 7.6.2.2
   H2O + ATP -> Phosphate + H+ + ADP  (cytosol)
   Genes: BJKHBEAE_02041 or BJKHBEAE_00548 or BJKHBEAE_01285 or BJKHBEAE_01399 or BJKHBEAE_01718 or BJKHBEAE_02882 or BJKHBEAE_03914 or BJKHBEAE_03972 or BJKHBEAE_04343
Subsystem: PWY-8423

1. ATP phosphohydrolase (protein-secreting), EC 7.6.2.2
   H2O + ATP -> Phosphate + H+ + ADP  (cytosol)
   Genes: BJKHBEAE_02041 or BJKHBEAE_00548 or BJKHBEAE_01285 or BJKHBEAE_01399 or BJKHBEAE_01718 or BJKHBEAE_02882 or BJKHBEAE_03914 or BJKHBEAE_03972 or BJKHBEAE_04343
Subsystem: PWY2B4Q-9

1. L-Glutamate:NADP+ oxidoreductase (transaminating), EC 1.4.1.13
   H+ + NADPH + 2-Oxoglutarate + L-Glutamine -> NADP + 2 L-Glutamate  (cytosol)
   Genes: (BJKHBEAE_01239 or BJKHBEAE_02016 or BJKHBEAE_02348) and BJKHBEAE_02015
2. L-Glutamate:NADP+ oxidoreductase (deaminating), EC 1.4.1.3, 1.4.1.4
   H2O + NADP + L-Glutamate <-> H+ + NH3 + NADPH + 2-Oxoglutarate  (cytosol)
   Genes: ((BJKHBEAE_01239 or BJKHBEAE_02016 or BJKHBEAE_02348) and BJKHBEAE_02015) or BJKHBEAE_00227
Subsystem: L-glutamine degradation II

1. carbonate hydro-lyase (carbon-dioxide-forming), EC 4.2.1.1
   H+ + H2CO3 <-> H2O + CO2  (cytosol)
   Genes: BJKHBEAE_01019 and (BJKHBEAE_01023 or BJKHBEAE_01028) and BJKHBEAE_01029
Subsystem: H2CO3-ANHYDRASE

1. carbonate hydro-lyase (carbon-dioxide-forming), EC 4.2.1.1
   H+ + H2CO3 <-> H2O + CO2  (cytosol)
   Genes: BJKHBEAE_01019 and (BJKHBEAE_01023 or BJKHBEAE_01028) and BJKHBEAE_01029
2. phosphate:oxaloacetate carboxy-lyase (adding phosphate;phosphoenolpyruvate-forming), EC 4.1.1.31
   H2O + CO2 + Phosphoenolpyruvate -> Phosphate + H+ + Oxaloacetate  (cytosol)
   Genes: BJKHBEAE_03251
Subsystem: CO2 fixation into oxaloacetate (anaplerotic)

1. ATP:nicotinamide-nucleotide adenylyltransferase, EC 2.7.7.1
   ATP + Nicotinamide ribonucleotide <-> PPi + NAD  (cytosol)
   Genes: BJKHBEAE_02297 or BJKHBEAE_03140
2. ATP:nicotinamide-nucleotide adenylyltransferase, EC 2.7.7.1
   ATP + Nicotinate ribonucleotide <-> PPi + Deamido-NAD  (cytosol)
   Genes: BJKHBEAE_02297 or BJKHBEAE_03140
Subsystem: NAD biosynthesis III (from nicotinamide)

1. Carbon-dioxide:ammonia ligase (ADP-forming,carbamate-phosphorylating), EC 6.3.4.16
   H2O + CO2 + NH3 + 2 ATP -> Phosphate + 3 H+ + 2 ADP + Carbamoylphosphate  (cytosol)
   Genes: BJKHBEAE_01527
2. ATP:carbamate phosphotransferase, EC 2.7.2.2
   ATP + Carbamate <-> ADP + Carbamoylphosphate  (cytosol)
   Genes: BJKHBEAE_02336 or BJKHBEAE_03338 or BJKHBEAE_03827
Subsystem: guadinomine B biosynthesis

1. ATP:riboflavin 5'-phosphotransferase, EC 2.7.1.26
   Riboflavin + ATP -> H+ + ADP + FMN  (cytosol)
   Genes: BJKHBEAE_01519
2. ATP:FMN adenylyltransferase, EC 2.7.7.2
   ATP + FMN <-> PPi + FAD  (cytosol)
   Genes: BJKHBEAE_01519
Subsystem: flavin biosynthesis IV (mammalian)

1. ATP:L-methionine S-adenosyltransferase, EC 2.5.1.6
   H2O + ATP + L-Methionine -> PPi + Phosphate + H+ + S-Adenosyl-L-methionine  (cytosol)
   Genes: BJKHBEAE_02400
2. ATP:L-selenomethione S-adenosyltransferase, EC 2.5.1.6
   H2O + ATP + Selenomethionine -> PPi + Phosphate + H+ + Se-Adenosylselenomethionine  (cytosol)
   Genes: BJKHBEAE_02400
Subsystem: L-methionine degradation I (to L-homocysteine)

1. ATP:L-methionine S-adenosyltransferase, EC 2.5.1.6
   H2O + ATP + L-Methionine -> PPi + Phosphate + H+ + S-Adenosyl-L-methionine  (cytosol)
   Genes: BJKHBEAE_02400
2. ATP:L-selenomethione S-adenosyltransferase, EC 2.5.1.6
   H2O + ATP + Selenomethionine -> PPi + Phosphate + H+ + Se-Adenosylselenomethionine  (cytosol)
   Genes: BJKHBEAE_02400
Subsystem: S-adenosyl-L-methionine biosynthesis

1. S-adenosyl-L-methionine carboxy-lyase [(5-deoxy-5-adenosyl)(3-aminopropyl)methylsulfonium-forming], EC 4.1.1.50
   H+ + S-Adenosyl-L-methionine -> CO2 + S-Adenosylmethioninamine  (cytosol)
   Genes: BJKHBEAE_01611
2. S-adenosylmethioninamine:spermidine 3-aminopropyltransferase, EC 2.5.1.22
   S-Adenosylmethioninamine + Spermidine <-> H+ + 5-Methylthioadenosine + Spermine  (cytosol)
   Genes: BJKHBEAE_01612
Subsystem: spermine biosynthesis

1. S-adenosyl-L-methionine carboxy-lyase [(5-deoxy-5-adenosyl)(3-aminopropyl)methylsulfonium-forming], EC 4.1.1.50
   H+ + S-Adenosyl-L-methionine -> CO2 + S-Adenosylmethioninamine  (cytosol)
   Genes: BJKHBEAE_01611
2. L-arginine carboxy-lyase (agmatine-forming), EC 4.1.1.19
   H+ + L-Arginine -> CO2 + Agmatine  (cytosol)
   Genes: BJKHBEAE_01677 or BJKHBEAE_01805 or BJKHBEAE_01820 or BJKHBEAE_02398 or BJKHBEAE_02423 or BJKHBEAE_03728
Subsystem: spermidine biosynthesis III

1. AMP phosphoribohydrolase, EC 3.2.2.4
   H2O + AMP -> ribose-5-phosphate + Adenine  (cytosol)
   Genes: BJKHBEAE_00012 or BJKHBEAE_00847
2. AMP phosphoribohydrolase, EC 3.2.2.4
   H2O + AMP -> Adenine + alpha-D-Ribose 5-phosphate  (cytosol)
   Genes: BJKHBEAE_00012 or BJKHBEAE_00847
Subsystem: adenosine nucleotides degradation III

1. ATP:adenosine 5'-phosphotransferase, EC 2.7.1.74
   ATP + Adenosine -> H+ + ADP + AMP  (cytosol)
Subsystem: adenine and adenosine salvage VI

1. Pyruvaldehyde:NAD+ oxidoreductase, EC 1.2.1.22
   H2O + NAD + 2-Oxopropanal -> 2 H+ + Pyruvate + NADH  (cytosol)
   Genes: BJKHBEAE_00715 or BJKHBEAE_02900 or BJKHBEAE_02964 or BJKHBEAE_03328 or BJKHBEAE_03393 or BJKHBEAE_03969 or BJKHBEAE_04001 or BJKHBEAE_04169
Subsystem: methylglyoxal degradation VII

1. Pyruvaldehyde:NAD+ oxidoreductase, EC 1.2.1.22
   H2O + NAD + 2-Oxopropanal -> 2 H+ + Pyruvate + NADH  (cytosol)
   Genes: BJKHBEAE_00715 or BJKHBEAE_02900 or BJKHBEAE_02964 or BJKHBEAE_03328 or BJKHBEAE_03393 or BJKHBEAE_03969 or BJKHBEAE_04001 or BJKHBEAE_04169
2. (S)-lactaldehyde:NAD+ oxidoreductase, EC 1.2.1.21
   H2O + NAD + L-Lactaldehyde -> 2 H+ + NADH + L-Lactate  (cytosol)
   Genes: BJKHBEAE_00715 or BJKHBEAE_02900 or BJKHBEAE_02964 or BJKHBEAE_03328 or BJKHBEAE_03393 or BJKHBEAE_03969 or BJKHBEAE_04001 or BJKHBEAE_04169
Subsystem: L-lactaldehyde degradation (aerobic)

1. (S)-malate:NAD+ oxidoreductase (decarboxylating), EC 1.1.1.38
   NAD + L-Malate -> CO2 + Pyruvate + NADH  (cytosol)
   Genes: BJKHBEAE_01244 or BJKHBEAE_03869
2. oxaloacetate carboxy-lyase (pyruvate-forming), EC 1.1.1.40
   H+ + Oxaloacetate -> CO2 + Pyruvate  (cytosol)
   Genes: BJKHBEAE_00139 or BJKHBEAE_01244 or BJKHBEAE_03869
Subsystem: L-malate degradation II

1. (R)-Malate:NAD+ oxidoreductase (decarboxylating), EC 1.1.1.83
   NAD + D-Malate -> CO2 + Pyruvate + NADH  (cytosol)
   Genes: BJKHBEAE_00189 or BJKHBEAE_01568
2. (R)-Malate hydro-lyase, EC 4.2.1.31
   D-Malate <-> H2O + Maleate  (cytosol)
   Genes: BJKHBEAE_01566
Subsystem: gentisate degradation II

1. (R)-Malate:NAD+ oxidoreductase (decarboxylating), EC 1.1.1.83
   NAD + D-Malate -> CO2 + Pyruvate + NADH  (cytosol)
   Genes: BJKHBEAE_00189 or BJKHBEAE_01568
Subsystem: D-malate degradation

1. L-serine ammonia-lyase, EC 4.3.1.19
   L-Serine -> Pyruvate + NH3  (cytosol)
   Genes: BJKHBEAE_01923
2. 2-iminopropanoate deaminase, EC 3.5.99.10
   H2O + 2-iminiopropanoate -> Pyruvate + NH3  (cytosol)
Subsystem: L-serine degradation

1. D-serine ammonia-lyase, EC 4.3.1.18
   D-Serine -> Pyruvate + NH3  (cytosol)
   Genes: BJKHBEAE_00938
2. 2-iminopropanoate deaminase, EC 3.5.99.10
   H2O + 2-iminiopropanoate -> Pyruvate + NH3  (cytosol)
Subsystem: D-serine degradation

1. acetaldehyde:NAD+ oxidoreductase (CoA-acetylating), EC 1.2.1.10
   NAD + CoA + Acetaldehyde <-> H+ + NADH + Acetyl-CoA  (cytosol)
   Genes: BJKHBEAE_01252 or BJKHBEAE_01515 or BJKHBEAE_03365
2. butanal:NAD+ oxidoreductase (CoA-acylating), EC 1.2.1.10
   NAD + CoA + Butanal <-> H+ + NADH + Butyryl-CoA  (cytosol)
   Genes: BJKHBEAE_01252 or BJKHBEAE_01515 or BJKHBEAE_03365
Subsystem: 2-aminoethylphosphonate degradation I

1. acetaldehyde:NAD+ oxidoreductase (CoA-acetylating), EC 1.2.1.10
   NAD + CoA + Acetaldehyde <-> H+ + NADH + Acetyl-CoA  (cytosol)
   Genes: BJKHBEAE_01252 or BJKHBEAE_01515 or BJKHBEAE_03365
2. butanal:NAD+ oxidoreductase (CoA-acylating), EC 1.2.1.10
   NAD + CoA + Butanal <-> H+ + NADH + Butyryl-CoA  (cytosol)
   Genes: BJKHBEAE_01252 or BJKHBEAE_01515 or BJKHBEAE_03365
Subsystem: triethylamine degradation

1. acetaldehyde:NAD+ oxidoreductase (CoA-acetylating), EC 1.2.1.10
   NAD + CoA + Acetaldehyde <-> H+ + NADH + Acetyl-CoA  (cytosol)
   Genes: BJKHBEAE_01252 or BJKHBEAE_01515 or BJKHBEAE_03365
2. butanal:NAD+ oxidoreductase (CoA-acylating), EC 1.2.1.10
   NAD + CoA + Butanal <-> H+ + NADH + Butyryl-CoA  (cytosol)
   Genes: BJKHBEAE_01252 or BJKHBEAE_01515 or BJKHBEAE_03365
Subsystem: sulfoacetaldehyde degradation IV

1. Acetate:CoA ligase (ADP-forming), EC 6.2.1.13
   ATP + CoA + Acetate <-> Phosphate + ADP + Acetyl-CoA  (cytosol)
   Genes: BJKHBEAE_01120
2. Propanoate:CoA ligase (ADP-forming), EC 6.2.1.13
   ATP + CoA + Propionate <-> Phosphate + ADP + Propionyl-CoA  (cytosol)
   Genes: BJKHBEAE_01120
Subsystem: acetate and ATP formation from acetyl-CoA II

1. acetyl-CoA:phosphate acetyltransferase, EC 2.3.1.8
   Phosphate + Acetyl-CoA <-> CoA + Acetylphosphate  (cytosol)
   Genes: BJKHBEAE_01007 or BJKHBEAE_01249
2. acetyl-phosphate:sulfite S-acetyltransferase (acyl-phosphate hydrolysing, 2-oxoethyl-forming), EC 2.3.3.15
   Phosphate + Sulfoacetaldehyde -> Acetylphosphate + Sulfite  (cytosol)
   Genes: BJKHBEAE_01571 or BJKHBEAE_02105 or BJKHBEAE_03840
Subsystem: sulfoacetaldehyde degradation I

1. acetyl-CoA:phosphate acetyltransferase, EC 2.3.1.8
   Phosphate + Acetyl-CoA <-> CoA + Acetylphosphate  (cytosol)
   Genes: BJKHBEAE_01007 or BJKHBEAE_01249
2. acetyl-phosphate:sulfite S-acetyltransferase (acyl-phosphate hydrolysing, 2-oxoethyl-forming), EC 2.3.3.15
   Phosphate + Sulfoacetaldehyde -> Acetylphosphate + Sulfite  (cytosol)
   Genes: BJKHBEAE_01571 or BJKHBEAE_02105 or BJKHBEAE_03840
Subsystem: sulfolactate degradation II

1. L-Glutamate:NAD+ oxidoreductase (deaminating), EC 1.4.1.3
   H2O + NAD + L-Glutamate <-> H+ + NH3 + NADH + 2-Oxoglutarate  (cytosol)
   Genes: BJKHBEAE_00227
Subsystem: L-glutamate degradation I

1. L-Glutamate:NAD+ oxidoreductase (deaminating), EC 1.4.1.3
   H2O + NAD + L-Glutamate <-> H+ + NH3 + NADH + 2-Oxoglutarate  (cytosol)
   Genes: BJKHBEAE_00227
2. L-Glutamate:NADP+ oxidoreductase (deaminating), EC 1.4.1.3, 1.4.1.4
   H2O + NADP + L-Glutamate <-> H+ + NH3 + NADPH + 2-Oxoglutarate  (cytosol)
   Genes: ((BJKHBEAE_01239 or BJKHBEAE_02016 or BJKHBEAE_02348) and BJKHBEAE_02015) or BJKHBEAE_00227
Subsystem: L-glutamate biosynthesis II

1. L-Glutamate:NAD+ oxidoreductase (deaminating), EC 1.4.1.3
   H2O + NAD + L-Glutamate <-> H+ + NH3 + NADH + 2-Oxoglutarate  (cytosol)
   Genes: BJKHBEAE_00227
2. L-Glutamate:NADP+ oxidoreductase (deaminating), EC 1.4.1.3, 1.4.1.4
   H2O + NADP + L-Glutamate <-> H+ + NH3 + NADPH + 2-Oxoglutarate  (cytosol)
   Genes: ((BJKHBEAE_01239 or BJKHBEAE_02016 or BJKHBEAE_02348) and BJKHBEAE_02015) or BJKHBEAE_00227
Subsystem: L-glutamate degradation X

1. L-Glutamate:NAD+ oxidoreductase (deaminating), EC 1.4.1.3
   H2O + NAD + L-Glutamate <-> H+ + NH3 + NADH + 2-Oxoglutarate  (cytosol)
   Genes: BJKHBEAE_00227
Subsystem: ethene biosynthesis IV (engineered)

1. L-Glutamate:NADP+ oxidoreductase (deaminating), EC 1.4.1.3, 1.4.1.4
   H2O + NADP + L-Glutamate <-> H+ + NH3 + NADPH + 2-Oxoglutarate  (cytosol)
   Genes: ((BJKHBEAE_01239 or BJKHBEAE_02016 or BJKHBEAE_02348) and BJKHBEAE_02015) or BJKHBEAE_00227
Subsystem: L-glutamate biosynthesis III

1. 5-oxo-L-proline amidohydrolase (ATP-hydrolysing), EC 3.5.2.9
   2 H2O + ATP + 5-Oxoproline -> Phosphate + H+ + ADP + L-Glutamate  (cytosol)
   Genes: BJKHBEAE_03654 or BJKHBEAE_03655 or BJKHBEAE_03656
Subsystem: 5-oxo-L-proline metabolism

1. L-Alanine:2-oxoglutarate aminotransferase, EC 2.6.1.2
   2-Oxoglutarate + L-Alanine <-> Pyruvate + L-Glutamate  (cytosol)
   Genes: BJKHBEAE_00925 or BJKHBEAE_01014
Subsystem: L-alanine biosynthesis II

1. L-Alanine:2-oxoglutarate aminotransferase, EC 2.6.1.2
   2-Oxoglutarate + L-Alanine <-> Pyruvate + L-Glutamate  (cytosol)
   Genes: BJKHBEAE_00925 or BJKHBEAE_01014
2. pyruvate ferredoxin oxidoreductase, EC 1.2.7.1
   H+ + CO2 + Acetyl-CoA + 2 Reducedferredoxin <-> Pyruvate + CoA + 2 Oxidizedferredoxin  (cytosol)
Subsystem: PWY-8189

1. 2,5-dioxopentanoate:NADP+ 5-oxidoreductase, EC 1.2.1.3
   H2O + NADP + 2,5-Dioxopentanoate <-> 2 H+ + NADPH + 2-Oxoglutarate  (cytosol)
   Genes: BJKHBEAE_00715 or BJKHBEAE_01515 or BJKHBEAE_02900 or BJKHBEAE_02964 or BJKHBEAE_03328 or BJKHBEAE_03393 or BJKHBEAE_03969 or BJKHBEAE_04001 or BJKHBEAE_04169
Subsystem: trans-4-hydroxy-L-proline degradation II

1. 2,5-dioxopentanoate:NADP+ 5-oxidoreductase, EC 1.2.1.3
   H2O + NADP + 2,5-Dioxopentanoate <-> 2 H+ + NADPH + 2-Oxoglutarate  (cytosol)
   Genes: BJKHBEAE_00715 or BJKHBEAE_01515 or BJKHBEAE_02900 or BJKHBEAE_02964 or BJKHBEAE_03328 or BJKHBEAE_03393 or BJKHBEAE_03969 or BJKHBEAE_04001 or BJKHBEAE_04169
2. L-Arabinonate hydro-lyase, EC 4.2.1.25
   L-Arabinonate -> H2O + 2-Dehydro-3-deoxy-L-pentonate  (cytosol)
   Genes: BJKHBEAE_03047
Subsystem: L-arabinose degradation III

1. 5-Dehydro-4-deoxy-D-glucarate hydro-lyase (decarboxylating), EC 4.2.1.41
   H+ + 5-Dehydro-4-deoxy-D-glucarate -> H2O + CO2 + 2,5-Dioxopentanoate  (cytosol)
2. 2,5-dioxopentanoate:NADP+ 5-oxidoreductase, EC 1.2.1.3
   H2O + NADP + 2,5-Dioxopentanoate <-> 2 H+ + NADPH + 2-Oxoglutarate  (cytosol)
   Genes: BJKHBEAE_00715 or BJKHBEAE_01515 or BJKHBEAE_02900 or BJKHBEAE_02964 or BJKHBEAE_03328 or BJKHBEAE_03393 or BJKHBEAE_03969 or BJKHBEAE_04001 or BJKHBEAE_04169
Subsystem: D-galacturonate degradation II

1. 5-Dehydro-4-deoxy-D-glucarate hydro-lyase (decarboxylating), EC 4.2.1.41
   H+ + 5-Dehydro-4-deoxy-D-glucarate -> H2O + CO2 + 2,5-Dioxopentanoate  (cytosol)
2. 2,5-dioxopentanoate:NADP+ 5-oxidoreductase, EC 1.2.1.3
   H2O + NADP + 2,5-Dioxopentanoate <-> 2 H+ + NADPH + 2-Oxoglutarate  (cytosol)
   Genes: BJKHBEAE_00715 or BJKHBEAE_01515 or BJKHBEAE_02900 or BJKHBEAE_02964 or BJKHBEAE_03328 or BJKHBEAE_03393 or BJKHBEAE_03969 or BJKHBEAE_04001 or BJKHBEAE_04169
Subsystem: D-glucuronate degradation II

1. 2,5-dioxopentanoate:NADP+ 5-oxidoreductase, EC 1.2.1.3
   H2O + NADP + 2,5-Dioxopentanoate <-> 2 H+ + NADPH + 2-Oxoglutarate  (cytosol)
   Genes: BJKHBEAE_00715 or BJKHBEAE_01515 or BJKHBEAE_02900 or BJKHBEAE_02964 or BJKHBEAE_03328 or BJKHBEAE_03393 or BJKHBEAE_03969 or BJKHBEAE_04001 or BJKHBEAE_04169
Subsystem: L-lyxonate degradation

1. oxalate:oxygen oxidoreductase, EC 1.2.3.4
   2 H+ + O2 + Oxalate -> 2 CO2 + H2O2  (cytosol)
   Genes: BJKHBEAE_01102 or BJKHBEAE_01178 or BJKHBEAE_02043 or BJKHBEAE_02322 or BJKHBEAE_02741
Subsystem: oxalate degradation IV

1. UDP-glucose:NAD+ 6-oxidoreductase, EC 1.1.1.22
   H2O + 2 NAD + UDP-glucose <-> 3 H+ + 2 NADH + UDPglucuronate  (cytosol)
   Genes: BJKHBEAE_04021
Subsystem: UDP-alpha-D-glucuronate biosynthesis (from UDP-glucose)

1. UDP-glucose:NAD+ 6-oxidoreductase, EC 1.1.1.22
   H2O + 2 NAD + UDP-glucose <-> 3 H+ + 2 NADH + UDPglucuronate  (cytosol)
   Genes: BJKHBEAE_04021
2. UDP-N-acetyl-D-glucosamine 4-epimerase, EC 5.1.3.2
   UDP-N-acetylglucosamine <-> UDP-N-acetyl-D-galactosamine  (cytosol)
   Genes: BJKHBEAE_00644
Subsystem: teichuronic acid biosynthesis (B. subtilis 168)

1. ATP:acetate phosphotransferase, EC 2.7.2.1
   ATP + Acetate <-> ADP + Acetylphosphate  (cytosol)
   Genes: BJKHBEAE_00140 or BJKHBEAE_01008 or BJKHBEAE_01246 or BJKHBEAE_01247 or BJKHBEAE_01921
2. ATP:propanoate phosphotransferase, EC 2.7.2.15, 2.7.2.1
   ATP + Propionate <-> ADP + Propionyl phosphate  (cytosol)
   Genes: BJKHBEAE_00140 or BJKHBEAE_01008 or BJKHBEAE_01246 or BJKHBEAE_01247 or BJKHBEAE_01921
Subsystem: glycine degradation (Stickland reaction)

1. Phosphonoacetate phosphonohydrolase, EC 3.11.1.2
   H2O + Fosfonet -> Phosphate + Acetate  (cytosol)
   Genes: BJKHBEAE_01795
Subsystem: phosphonoacetate degradation

1. L-Alanine:glyoxylate aminotransferase, EC 2.6.1.44
   Glyoxalate + L-Alanine -> Pyruvate + Glycine  (cytosol)
   Genes: BJKHBEAE_00240 or BJKHBEAE_00629 or BJKHBEAE_00716 or BJKHBEAE_01174 or BJKHBEAE_01881 or BJKHBEAE_02747 or BJKHBEAE_02898
Subsystem: glycine biosynthesis III

1. UDP-N-acetyl-D-glucosamine 2-epimerase, EC 5.1.3.14
   H2O + UDP-N-acetylglucosamine -> UDP + N-Acetyl-D-mannosamine  (cytosol)
Subsystem: CMP-N-acetylneuraminate biosynthesis II (bacteria)

1. UDP-N-acetyl-D-glucosamine 4-epimerase, EC 5.1.3.2
   UDP-N-acetylglucosamine <-> UDP-N-acetyl-D-galactosamine  (cytosol)
   Genes: BJKHBEAE_00644
Subsystem: UDP-N-acetyl-D-galactosamine biosynthesis I

1. UDP-N-acetyl-D-glucosamine:NAD+ 6-oxidoreductase, EC 1.1.1.136
   H2O + 2 NAD + UDP-N-acetylglucosamine <-> 3 H+ + 2 NADH + UDP-N-acetyl-D-glucosaminouronate  (cytosol)
   Genes: BJKHBEAE_03062
Subsystem: UDP-2,3-diacetamido-2,3-dideoxy-alpha-D-mannuronate biosynthesis

1. UDP-N-acetyl-D-glucosamine:NAD+ 6-oxidoreductase, EC 1.1.1.136
   H2O + 2 NAD + UDP-N-acetylglucosamine <-> 3 H+ + 2 NADH + UDP-N-acetyl-D-glucosaminouronate  (cytosol)
   Genes: BJKHBEAE_03062
Subsystem: UDP-N-acetyl-alpha-D-galactosaminuronate biosynthesis

1. L-lysine carboxy-lyase (cadaverine-forming), EC 4.1.1.18
   H+ + L-Lysine -> CO2 + Cadaverine  (cytosol)
   Genes: BJKHBEAE_01677 or BJKHBEAE_01805 or BJKHBEAE_01820 or BJKHBEAE_02423 or BJKHBEAE_03728
Subsystem: desferrioxamine E biosynthesis

1. L-lysine carboxy-lyase (cadaverine-forming), EC 4.1.1.18
   H+ + L-Lysine -> CO2 + Cadaverine  (cytosol)
   Genes: BJKHBEAE_01677 or BJKHBEAE_01805 or BJKHBEAE_01820 or BJKHBEAE_02423 or BJKHBEAE_03728
Subsystem: desferrioxamine B biosynthesis

1. L-lysine carboxy-lyase (cadaverine-forming), EC 4.1.1.18
   H+ + L-Lysine -> CO2 + Cadaverine  (cytosol)
   Genes: BJKHBEAE_01677 or BJKHBEAE_01805 or BJKHBEAE_01820 or BJKHBEAE_02423 or BJKHBEAE_03728
Subsystem: bisucaberin biosynthesis

1. L-lysine carboxy-lyase (cadaverine-forming), EC 4.1.1.18
   H+ + L-Lysine -> CO2 + Cadaverine  (cytosol)
   Genes: BJKHBEAE_01677 or BJKHBEAE_01805 or BJKHBEAE_01820 or BJKHBEAE_02423 or BJKHBEAE_03728
Subsystem: PWY0-1601

1. ATP:L-aspartate 4-phosphotransferase, EC 2.7.2.4
   ATP + L-Aspartate <-> ADP + 4-Phospho-L-aspartate  (cytosol)
   Genes: BJKHBEAE_01706 or BJKHBEAE_02311 or BJKHBEAE_03236
2. L-Aspartate-4-semialdehyde:NADP+ oxidoreductase (phosphorylating), EC 1.2.1.11
   Phosphate + NADP + L-Aspartate4-semialdehyde <-> H+ + NADPH + 4-Phospho-L-aspartate  (cytosol)
   Genes: BJKHBEAE_00985 or BJKHBEAE_02675
Subsystem: spermidine biosynthesis II

1. ATP:L-aspartate 4-phosphotransferase, EC 2.7.2.4
   ATP + L-Aspartate <-> ADP + 4-Phospho-L-aspartate  (cytosol)
   Genes: BJKHBEAE_01706 or BJKHBEAE_02311 or BJKHBEAE_03236
2. L-Aspartate-4-semialdehyde:NADP+ oxidoreductase (phosphorylating), EC 1.2.1.11
   Phosphate + NADP + L-Aspartate4-semialdehyde <-> H+ + NADPH + 4-Phospho-L-aspartate  (cytosol)
   Genes: BJKHBEAE_00985 or BJKHBEAE_02675
Subsystem: PWY-6559-2

1. ATP:L-aspartate 4-phosphotransferase, EC 2.7.2.4
   ATP + L-Aspartate <-> ADP + 4-Phospho-L-aspartate  (cytosol)
   Genes: BJKHBEAE_01706 or BJKHBEAE_02311 or BJKHBEAE_03236
2. L-Aspartate-4-semialdehyde:NADP+ oxidoreductase (phosphorylating), EC 1.2.1.11
   Phosphate + NADP + L-Aspartate4-semialdehyde <-> H+ + NADPH + 4-Phospho-L-aspartate  (cytosol)
   Genes: BJKHBEAE_00985 or BJKHBEAE_02675
Subsystem: grixazone biosynthesis

1. ATP:L-aspartate 4-phosphotransferase, EC 2.7.2.4
   ATP + L-Aspartate <-> ADP + 4-Phospho-L-aspartate  (cytosol)
   Genes: BJKHBEAE_01706 or BJKHBEAE_02311 or BJKHBEAE_03236
2. L-Aspartate-4-semialdehyde:NADP+ oxidoreductase (phosphorylating), EC 1.2.1.11
   Phosphate + NADP + L-Aspartate4-semialdehyde <-> H+ + NADPH + 4-Phospho-L-aspartate  (cytosol)
   Genes: BJKHBEAE_00985 or BJKHBEAE_02675
Subsystem: L-methionine biosynthesis IV

1. ATP:L-aspartate 4-phosphotransferase, EC 2.7.2.4
   ATP + L-Aspartate <-> ADP + 4-Phospho-L-aspartate  (cytosol)
   Genes: BJKHBEAE_01706 or BJKHBEAE_02311 or BJKHBEAE_03236
2. L-Aspartate-4-semialdehyde:NADP+ oxidoreductase (phosphorylating), EC 1.2.1.11
   Phosphate + NADP + L-Aspartate4-semialdehyde <-> H+ + NADPH + 4-Phospho-L-aspartate  (cytosol)
   Genes: BJKHBEAE_00985 or BJKHBEAE_02675
Subsystem: cremeomycin biosynthesis

1. L-Aspartate:ammonia ligase (AMP-forming), EC 6.3.5.4
   NH3 + ATP + L-Aspartate -> PPi + 2 H+ + AMP + L-Asparagine  (cytosol)
   Genes: BJKHBEAE_02031 or BJKHBEAE_03747
2. L-aspartate:L-glutamine amido-ligase (AMP-forming), EC 6.3.5.4
   H2O + ATP + L-Glutamine + L-Aspartate -> PPi + 2 H+ + AMP + L-Glutamate + L-Asparagine  (cytosol)
   Genes: BJKHBEAE_03747
Subsystem: L-asparagine biosynthesis I

1. L-Aspartate:ammonia ligase (AMP-forming), EC 6.3.5.4
   NH3 + ATP + L-Aspartate -> PPi + 2 H+ + AMP + L-Asparagine  (cytosol)
   Genes: BJKHBEAE_02031 or BJKHBEAE_03747
Subsystem: L-asparagine biosynthesis II

1. L-Asparagine amidohydrolase, EC 3.5.1.38, 3.5.1.1
   H2O + L-Asparagine -> NH3 + L-Aspartate  (cytosol)
   Genes: BJKHBEAE_04026 or BJKHBEAE_00221
Subsystem: PWY-8402

1. L-aspartate 1-carboxy-lyase (beta-alanine-forming), EC 4.1.1.11
   H+ + L-Aspartate -> CO2 + beta-Alanine  (cytosol)
   Genes: BJKHBEAE_01622
Subsystem: beta-alanine biosynthesis III

1. L-aspartate 1-carboxy-lyase (beta-alanine-forming), EC 4.1.1.11
   H+ + L-Aspartate -> CO2 + beta-Alanine  (cytosol)
   Genes: BJKHBEAE_01622
2. 3-Sulfo-L-alanine carboxy-lyase (taurine-forming), EC 4.1.1.29
   H+ + L-Cysteate -> CO2 + Taurine  (cytosol)
   Genes: BJKHBEAE_02138
Subsystem: L-glutamate degradation IX (via 4-aminobutanoate)

1. L-Aspartate ammonia-lyase, EC 4.3.1.1
   L-Aspartate -> NH3 + Fumarate  (cytosol)
   Genes: BJKHBEAE_04026 or BJKHBEAE_00221 or BJKHBEAE_00382 or BJKHBEAE_01828
Subsystem: PWY-8419

1. L-Glutamate:L-cysteine gamma-ligase (ADP-forming), EC 6.3.2.2
   ATP + L-Glutamate + L-Cysteine -> Phosphate + H+ + ADP + gamma-Glutamylcysteine  (cytosol)
   Genes: BJKHBEAE_00742 or BJKHBEAE_04119
2. gamma-L-Glutamyl-L-cysteine:glycine ligase (ADP-forming), EC 6.3.2.3
   ATP + Glycine + gamma-Glutamylcysteine -> Phosphate + H+ + ADP + GSH  (cytosol)
   Genes: BJKHBEAE_02405
Subsystem: glutathione biosynthesis

1. L-Glutamate:L-cysteine gamma-ligase (ADP-forming), EC 6.3.2.2
   ATP + L-Glutamate + L-Cysteine -> Phosphate + H+ + ADP + gamma-Glutamylcysteine  (cytosol)
   Genes: BJKHBEAE_00742 or BJKHBEAE_04119
2. gamma-L-Glutamyl-L-cysteine:glycine ligase (ADP-forming), EC 6.3.2.3
   ATP + Glycine + gamma-Glutamylcysteine -> Phosphate + H+ + ADP + GSH  (cytosol)
   Genes: BJKHBEAE_02405
Subsystem: ophthalmate biosynthesis

1. Cytidine-5'-monophosphate phosphoribohydrolase, EC 3.2.2.10
   H2O + CMP <-> ribose-5-phosphate + Cytosine  (cytosol)
   Genes: BJKHBEAE_00847
2. Cytidine-5'-monophosphate phosphoribohydrolase, EC 3.2.2.10
   H2O + CMP <-> Cytosine + alpha-D-Ribose 5-phosphate  (cytosol)
   Genes: BJKHBEAE_00847
Subsystem: arginomycin biosynthesis

1. Cytidine-5'-monophosphate phosphoribohydrolase, EC 3.2.2.10
   H2O + CMP <-> ribose-5-phosphate + Cytosine  (cytosol)
   Genes: BJKHBEAE_00847
2. Cytidine-5'-monophosphate phosphoribohydrolase, EC 3.2.2.10
   H2O + CMP <-> Cytosine + alpha-D-Ribose 5-phosphate  (cytosol)
   Genes: BJKHBEAE_00847
Subsystem: blasticidin S biosynthesis

1. Formate:NAD+ oxidoreductase, EC 1.17.1.9
   NAD + Formate -> CO2 + NADH  (cytosol)
   Genes: BJKHBEAE_03545 or BJKHBEAE_03864
Subsystem: formate oxidation to CO2

1. ATP:sulfate adenylyltransferase, EC 2.7.7.4
   ATP + Sulfate <-> PPi + APS  (cytosol)
   Genes: BJKHBEAE_00803 and BJKHBEAE_00804
2. ATP:selenate adenylyltransferase, EC 2.7.7.4
   ATP + Selenate -> PPi + H+ + Adenylylselenate  (cytosol)
   Genes: BJKHBEAE_00803 and BJKHBEAE_00804
Subsystem: dissimilatory sulfate reduction I (to hydrogen sufide))

1. ATP:sulfate adenylyltransferase, EC 2.7.7.4
   ATP + Sulfate <-> PPi + APS  (cytosol)
   Genes: BJKHBEAE_00803 and BJKHBEAE_00804
2. ATP:selenate adenylyltransferase, EC 2.7.7.4
   ATP + Selenate -> PPi + H+ + Adenylylselenate  (cytosol)
   Genes: BJKHBEAE_00803 and BJKHBEAE_00804
Subsystem: sulfite oxidation III

1. ATP:sulfate adenylyltransferase, EC 2.7.7.4
   ATP + Sulfate <-> PPi + APS  (cytosol)
   Genes: BJKHBEAE_00803 and BJKHBEAE_00804
2. ATP:selenate adenylyltransferase, EC 2.7.7.4
   ATP + Selenate -> PPi + H+ + Adenylylselenate  (cytosol)
   Genes: BJKHBEAE_00803 and BJKHBEAE_00804
Subsystem: selenate reduction

1. ATP:riboflavin 5'-phosphotransferase, EC 2.7.1.26
   Riboflavin + ATP -> H+ + ADP + FMN  (cytosol)
   Genes: BJKHBEAE_01519
Subsystem: roseoflavin biosynthesis

1. L-Arginine iminohydrolase, EC 3.5.3.6
   H2O + L-Arginine -> NH3 + Citrulline  (cytosol)
Subsystem: PWY4

1. L-arginine carboxy-lyase (agmatine-forming), EC 4.1.1.19
   H+ + L-Arginine -> CO2 + Agmatine  (cytosol)
   Genes: BJKHBEAE_01677 or BJKHBEAE_01805 or BJKHBEAE_01820 or BJKHBEAE_02398 or BJKHBEAE_02423 or BJKHBEAE_03728
Subsystem: L-arginine degradation IV (arginine decarboxylase/agmatine deiminase pathway)

1. L-arginine carboxy-lyase (agmatine-forming), EC 4.1.1.19
   H+ + L-Arginine -> CO2 + Agmatine  (cytosol)
   Genes: BJKHBEAE_01677 or BJKHBEAE_01805 or BJKHBEAE_01820 or BJKHBEAE_02398 or BJKHBEAE_02423 or BJKHBEAE_03728
2. Agmatine amidinohydrolase, EC 3.5.3.11
   H2O + Agmatine -> Putrescine + Urea  (cytosol)
   Genes: BJKHBEAE_02397
Subsystem: putrescine biosynthesis I

1. L-arginine carboxy-lyase (agmatine-forming), EC 4.1.1.19
   H+ + L-Arginine -> CO2 + Agmatine  (cytosol)
   Genes: BJKHBEAE_01677 or BJKHBEAE_01805 or BJKHBEAE_01820 or BJKHBEAE_02398 or BJKHBEAE_02423 or BJKHBEAE_03728
Subsystem: putrescine biosynthesis II

1. L-arginine carboxy-lyase (agmatine-forming), EC 4.1.1.19
   H+ + L-Arginine -> CO2 + Agmatine  (cytosol)
   Genes: BJKHBEAE_01677 or BJKHBEAE_01805 or BJKHBEAE_01820 or BJKHBEAE_02398 or BJKHBEAE_02423 or BJKHBEAE_03728
Subsystem: arginine dependent acid resistance

1. L-arginine carboxy-lyase (agmatine-forming), EC 4.1.1.19
   H+ + L-Arginine -> CO2 + Agmatine  (cytosol)
   Genes: BJKHBEAE_01677 or BJKHBEAE_01805 or BJKHBEAE_01820 or BJKHBEAE_02398 or BJKHBEAE_02423 or BJKHBEAE_03728
2. Agmatine amidinohydrolase, EC 3.5.3.11
   H2O + Agmatine -> Putrescine + Urea  (cytosol)
   Genes: BJKHBEAE_02397
Subsystem: L-arginine degradation III (arginine decarboxylase/agmatinase pathway)

1. acetyl-CoA:L-serine O-acetyltransferase, EC 2.3.1.30
   Acetyl-CoA + L-Serine -> CoA + O-Acetyl-L-serine  (cytosol)
   Genes: BJKHBEAE_02170
Subsystem: D-cycloserine biosynthesis

1. Formaldehyde:NAD+ oxidoreductase, EC 1.2.1.46
   H2O + NAD + Formaldehyde -> 2 H+ + NADH + Formate  (cytosol)
   Genes: BJKHBEAE_00715 or BJKHBEAE_02900 or BJKHBEAE_02964 or BJKHBEAE_03328 or BJKHBEAE_03969 or BJKHBEAE_04001 or BJKHBEAE_04169
Subsystem: formaldehyde oxidation IV (thiol-independent)

1. Sarcosine:oxygen oxidoreductase (demethylating), EC 1.5.3.1
   H2O + O2 + Sarcosine -> H2O2 + Glycine + Formaldehyde  (cytosol)
   Genes: BJKHBEAE_01333
Subsystem: creatinine degradation I

1. Sarcosine:oxygen oxidoreductase (demethylating), EC 1.5.3.1
   H2O + O2 + Sarcosine -> H2O2 + Glycine + Formaldehyde  (cytosol)
   Genes: BJKHBEAE_01333
2. Creatinine iminohydrolase, EC 3.5.4.21
   H2O + H+ + Creatinine -> NH3 + N-Methylhydantoin  (cytosol)
   Genes: BJKHBEAE_03351
Subsystem: creatinine degradation II